L-isoleucine biosynthesis V in an organism or community that the file does not name
Subsystem of GCA_040096145.1 (dienerlab/2026_strain_course), a genome-scale metabolic model of an organism or community that the file does not name. It holds 6 reactions and 4 genes.

reaction | equation | compartment | EC | gene rule | PMID
Acetate:CoA ligase (AMP-forming) | ATP + CoA + Acetate => PPi + H+ + AMP + Acetyl-CoA | cytosol | 6.2.1.1 | JBBMFH010000055_1_2 | -
ATP:acetate adenylyltransferase | ATP + Acetate => PPi + Acetyl adenylate | cytosol | 6.2.1.1 | JBBMFH010000055_1_2 | -
acetyl adenylate:CoA acetyltransferase | CoA + Acetyl adenylate => H+ + AMP + Acetyl-CoA | cytosol | 6.2.1.1 | JBBMFH010000055_1_2 | -
L-Leucine:2-oxoglutarate aminotransferase | 2-Oxoglutarate + L-Leucine <=> L-Glutamate + 4MOP | cytosol | 2.6.1.6, 2.6.1.42 | JBBMFH010000002_1_30 or JBBMFH010000024_1_46 or JBBMFH010000030_1_14 | -
L-Valine:2-oxoglutarate aminotransferase | 2-Oxoglutarate + L-Valine <=> L-Glutamate + 3-Methyl-2-oxobutanoate | cytosol | 2.6.1.6, 2.6.1.42 | JBBMFH010000002_1_30 or JBBMFH010000024_1_46 or JBBMFH010000030_1_14 | -
L-Isoleucine:2-oxoglutarate aminotransferase | 2-Oxoglutarate + L-Isoleucine <=> L-Glutamate + 3MOP | cytosol | 2.6.1.6, 2.6.1.42 | JBBMFH010000002_1_30 or JBBMFH010000024_1_46 or JBBMFH010000030_1_14 | -

Genes: JBBMFH010000055_1_2, JBBMFH010000002_1_30, JBBMFH010000024_1_46, JBBMFH010000030_1_14